AGORA2 Pseudoflavonifractor capillosus strain ATCC 29799: Galactose metabolism
Organism: Pseudoflavonifractor capillosus strain ATCC 29799
6 reactions and 11 genes.
Reactions are grouped by the subsystem they have in other AGORA2 strains.

1. b-galactosidase (LACZ), EC 3.2.1.23
   H2O + Lactose => D-Galactose + D-glucose  (cytoplasm)
   Genes: 411467.6.peg.1144 or 411467.6.peg.2810 or 411467.6.peg.2828 or 411467.6.peg.3081 or 411467.6.peg.3217 or 411467.6.peg.3522

2. Galactokinase (GALK), EC 2.7.1.6
   ATP + D-Galactose => ADP + D-galactopyranose 1-phosphate + H+  (cytoplasm)
   Genes: 411467.6.peg.3502

3. Galactose-1-Phosphate Uridylyltransferase (GALT), EC 2.7.7.10, 2.7.7.64
   D-galactopyranose 1-phosphate + H+ + UTP <=> Diphosphate + UDP-D-galactose(2-)  (cytoplasm)
   Genes: 411467.6.peg.3504

4. UDPglucose 4-Epimerase (UDPG4E), EC 5.1.3.2
   UDPglucose <=> UDP-D-galactose(2-)  (cytoplasm)
   Genes: 411467.6.peg.3503 or 411467.6.peg.855

5. UDPglucose-Hexose-1-Phosphate Uridylyltransferase (UGLT), EC 2.7.7.12
   D-galactopyranose 1-phosphate + UDPglucose <=> D-Glucose 1-phosphate + UDP-D-galactose(2-)  (cytoplasm)

6. UTP-Glucose-1-Phosphate Uridylyltransferase (GALU), EC 2.7.7.9
   D-Glucose 1-phosphate + H+ + UTP <=> Diphosphate + UDPglucose  (cytoplasm)
   Genes: 411467.6.peg.1888